Pathway: Folate biosynthesis - Pseudomonas solani PSBB082
KEGG pathway psob00790
Organism: Pseudomonas solani PSBB082 (Prokaryotes > Bacteria > other Gammaproteobacteria > Pseudomonas)
Genes are placed on KEGG's reference pathway by orthology. The organism may not use every step.
Only part of this genome's gene assignments is listed here.
Class: Metabolism > Metabolism of cofactors and vitamins

[Reactions]
- 7,8-Dihydroneopterin => 6-(Hydroxymethyl)-7,8-dihydropterin. 7,8-Dihydroneopterin <=> Glycolaldehyde + 6-(Hydroxymethyl)-7,8-dihydropterin (R03504, EC 4.1.2.25). Catalysed by 7,8-dihydroneopterin aldolase/epimerase/oxygenase: folB (ACSC9U_28700).
- 6-(Hydroxymethyl)-7,8-dihydropterin => 6-Hydroxymethyl-7,8-dihydropterin diphosphate. ATP + 6-(Hydroxymethyl)-7,8-dihydropterin <=> AMP + 6-Hydroxymethyl-7,8-dihydropterin diphosphate (R03503, EC 2.7.6.3). Catalysed by 2-amino-4-hydroxy-6-hydroxymethyldihydropteridine diphosphokinase: folK (ACSC9U_28705).
- 6-(Hydroxymethyl)-7,8-dihydropterin => Dihydropteroate. 6-(Hydroxymethyl)-7,8-dihydropterin + 4-Aminobenzoate <=> Dihydropteroate + H2O (R03066, EC 2.5.1.15). Catalysed by dihydropteroate synthase: folP (ACSC9U_29865).
- 6-Hydroxymethyl-7,8-dihydropterin diphosphate => Dihydropteroate. 6-Hydroxymethyl-7,8-dihydropterin diphosphate + 4-Aminobenzoate <=> Diphosphate + Dihydropteroate (R03067, EC 2.5.1.15). Catalysed by dihydropteroate synthase: folP.
- GTP => 2,5-Diamino-6-(5-phospho-D-ribosylamino)pyrimidin-4(3H)-one. GTP + 4 H2O <=> Formate + 2,5-Diamino-6-(5-phospho-D-ribosylamino)pyrimidin-4(3H)-one + 2 Orthophosphate (R00425, EC 3.5.4.25). Catalysed by GTP cyclohydrolase II: ribA (ACSC9U_29455); 3,4-dihydroxy 2-butanone 4-phosphate synthase / GTP cyclohydrolase II: ribBA (ACSC9U_29420).
- 7,8-Dihydroneopterin 3'-triphosphate => 6-Carboxy-5,6,7,8-tetrahydropterin. 7,8-Dihydroneopterin 3'-triphosphate + H2O <=> 6-Carboxy-5,6,7,8-tetrahydropterin + Acetaldehyde + Triphosphate (R09959, EC 4.1.2.50). Catalysed by 6-pyruvoyltetrahydropterin/6-carboxytetrahydropterin synthase: queD (ACSC9U_05910).
- 6-Carboxy-5,6,7,8-tetrahydropterin => 7-Carboxy-7-carbaguanine. 6-Carboxy-5,6,7,8-tetrahydropterin <=> 7-Carboxy-7-carbaguanine + Ammonia (R10002, EC 4.3.99.3). Catalysed by 7-carboxy-7-deazaguanine synthase: queE (ACSC9U_02835).
- 7-Carboxy-7-carbaguanine => 7-Cyano-7-carbaguanine. 2 ATP + Ammonia + 7-Carboxy-7-carbaguanine <=> 2 AMP + 2 Diphosphate + 7-Cyano-7-carbaguanine (R09978, EC 6.3.4.20). Catalysed by 7-cyano-7-deazaguanine synthase: queC (ACSC9U_02840).
- 7,8-Dihydroneopterin 3'-triphosphate => 6-Pyruvoyltetrahydropterin. 7,8-Dihydroneopterin 3'-triphosphate <=> 6-Pyruvoyltetrahydropterin + Triphosphate (R04286, EC 4.2.3.12). Catalysed by 6-pyruvoyltetrahydropterin/6-carboxytetrahydropterin synthase: queD.
- (8S)-3',8-Cyclo-7,8-dihydroguanosine 5'-triphosphate => Precursor Z. (8S)-3',8-Cyclo-7,8-dihydroguanosine 5'-triphosphate + H2O <=> Precursor Z + Diphosphate (R11372, EC 4.6.1.17). Catalysed by cyclic pyranopterin monophosphate synthase: moaC (ACSC9U_01050).
- Precursor Z => Molybdopterin. Precursor Z + 2 Thiocarboxy-[sulfur-carrier protein] <=> Molybdopterin + 2 Sulfur-carrier protein (R09395, EC 2.8.1.12). Catalysed by molybdopterin synthase catalytic subunit: moaE (ACSC9U_01060).
- Molybdopterin => Adenylated molybdopterin. ATP + Molybdopterin <=> Diphosphate + Adenylated molybdopterin (R09726, EC 2.7.7.75). Catalysed by molybdopterin adenylyltransferase: moaB (ACSC9U_16460).
- 7,8-Dihydroneopterin 3'-triphosphate <=> 7,8-Dihydromonapterin 3'-triphosphate (R11082, EC 5.1.99.7). Catalysed by D-erythro-7,8-dihydroneopterin triphosphate epimerase: folX (ACSC9U_00660).
- 7,8-Dihydroneopterin => 7,8-Dihydroxanthopterin. 7,8-Dihydroneopterin + Oxygen <=> 7,8-Dihydroxanthopterin + Formate + Glycolaldehyde (R11037, EC 1.13.11.81). Catalysed by 7,8-dihydroneopterin aldolase/epimerase/oxygenase: folB.
- 7,8-Dihydroneopterin <=> 7,8-Dihydromonapterin (R11073, EC 5.1.99.8). Catalysed by 7,8-dihydroneopterin aldolase/epimerase/oxygenase: folB.
- Chorismate => 4-Amino-4-deoxychorismate. Chorismate + L-Glutamine <=> 4-Amino-4-deoxychorismate + L-Glutamate (R01716, EC 2.6.1.85). Catalysed by para-aminobenzoate synthetase component I: pabB (ACSC9U_15655).

[Modules complete in this genome]
- PreQ1 biosynthesis, GTP => 7-Aminomethyl-7-deazaguanine (M00988)
